RA11 (SystemsBioinformatics/pub-data): factor 430 biosynthesis
Organism: Pseudomonas putida KT2440
3 reactions and 2 genes.

1. uroporphyrin-III (C2)-methyltransferase;uroporphyrinogen-III (C2)-methyltransferase;uroporphyrinogen-III C-methyltransferase;S-adenosyl-L-methionine:uroporphyrinogen-III C-methyltransferase
   S-adenosyl-L-methionine + uroporphyrinogen-III => S-adenosyl-L-homocysteine + precorrin-1 + H+  (system)
   Genes: PP_2090 or PP_3999

2. S-adenosyl-L-methionine:precorrin-1 C-methyltransferase;uroporphyrinogen-III (C7)-methyltransferase;uroporphyrin-III (C7)-methyltransferase
   precorrin-1 + S-adenosyl-L-methionine => S-adenosyl-L-homocysteine + precorrin-2  (system)
   Genes: PP_2090 or PP_3999

3. precorrin-2 dehydrogenase, EC 1.3.1.76
   precorrin-2 + NAD+ => NADH + 2 H+ + sirohydrochlorin  (system)
   Genes: PP_3999

Genes: PP_2090, PP_3999